One subsystem of 1496.5990.PATRIC.KEGGprot.bhi (csbl/cdifficile_diet_interactions), a genome-scale metabolic model of an organism or community that the file does not name: 9 reactions and 16 genes.
The model file names no subsystems; reactions are grouped by the subsystem or pathway that their identifiers have in BiGG, VMH, KEGG or MetaCyc, so a group may be only a fragment of its pathway.
The model names genes by KEGG entries, such as cdf:CD630_15990. These are probably homologs, not this organism's own genes.

1. Hydroxymethylpyrimidine Kinase (Phosphorylating), EC 2.7.1.49
   Toxopyrimidine + ATP ⇌ ADP + H+ + 4-Amino-5-phosphomethyl-2-methylpyrimidine  (cytosol)
   Genes: cdf:CD630_15990

2. Hydroxymethylpyrimidine Phosphokinase, EC 2.7.4.7
   4-Amino-5-phosphomethyl-2-methylpyrimidine + ATP ⇌ ADP + 4-Amino-2-methyl-5-diphosphomethylpyrimidine  (cytosol)
   Genes: cdf:CD630_15990

3. Tmp-Ppase, EC 2.5.1.3
   4-Methyl-5--2-phosphoethyl-thiazole + 4-Amino-2-methyl-5-diphosphomethylpyrimidine + H+ ⇌ Thiamine phosphate + PPi  (cytosol)
   Genes: cdf:CD630_16010 or cdf:CD630_17060 or pbj:VN24_01925

4. Rxnqt-4191.D, EC 3.1.3.-, 3.1.3.100, 3.1.3.2
   H2O + Thiamine phosphate → Phosphate + H+ + Thiamin  (cytosol)
   Genes: elim:B2M23_06930 or psuu:Psuf_007680 or cdf:CD630_25760 or llm:llmg_1854 or pdc:CDIF630_03668

5. Thiamine Pyrophosphokinase, EC 2.7.6.2
   Thiamin + ATP ⇌ TPP + AMP + H+  (cytosol)
   Genes: cdf:CD630_25740 or jpo:G7058_02120

6. Thiamin Diphosphate Phosphohydrolase, EC 3.6.1.15
   H2O + TPP ⇌ Phosphate + H+ + Thiamine phosphate  (cytosol)
   Genes: elim:B2M23_06930 or psuu:Psuf_007680 or cdf:CD630_25760 or pdc:CDIF630_03668

7. Hydroxyethylthiazole Kinase, EC 2.7.1.50
   4-Methyl-5--2-hydroxyethyl-thiazole + ATP ⇌ ADP + H+ + 4-Methyl-5--2-phosphoethyl-thiazole  (cytosol)
   Genes: beo:BEH_07000 or cdf:CD630_16000 or bmet:BMMGA3_07545

8. 1-Deoxy-D-Xylulose-5-Phosphate Synthase, EC 2.2.1.7
   Pyruvate + H+ + Glyceraldehyde3-phosphate → CO2 + 1-deoxy-D-xylulose5-phosphate  (cytosol)
   Genes: cdc:CD196_1067

9. 2-(2-carboxy-4-methylthiazol-5-yl)ethyl phosphate isomerase, EC 5.3.99.10
   (2R,5Z)-4-methyl-5-[2-(phosphonatooxy)ethylidene]-2,5-dihydro-1,3-thiazole-2-carboxylate → 2-(2-Carboxy-4-methylthiazol-5-yl)ethyl phosphate  (cytosol)
   Genes: bthi:BTK_04255

Subsystem: Thiamine metabolism